Pathway: Carotenoid biosynthesis - Mycobacterium tuberculosis Beijing/NITR203
KEGG pathway mtj00906
Organism: Mycobacterium tuberculosis Beijing/NITR203 (Prokaryotes > Bacteria > Actinomycetota > Mycobacterium)
Derived from the reference map by orthology, which does not show that the pathway is active here.
Class: Metabolism > Metabolism of terpenoids and polyketides

Reactions:
  Geranylgeranyl diphosphate => Prephytoene diphosphate. 2 Geranylgeranyl diphosphate <=> Diphosphate + Prephytoene diphosphate (R02065, EC 2.5.1.32). Catalysed by 15-cis-phytoene synthase: J112_18280.
  Prephytoene diphosphate => 15-cis-Phytoene. Prephytoene diphosphate <=> Diphosphate + 15-cis-Phytoene (R04218, EC 2.5.1.32). Catalysed by 15-cis-phytoene synthase: J112_18280.
  Prephytoene diphosphate => 15-cis-Phytoene. Prephytoene diphosphate <=> all-trans-Phytoene + Diphosphate (R07270, EC 2.5.1.32). Catalysed by 15-cis-phytoene synthase: J112_18280.
